sve_target_model_sco (kaist-sbml/gem): Tropane, piperidine and pyridine alkaloid biosynthesis
Organism: an organism or community that the file does not name
3 reactions and 4 genes.

reaction | equation | compartment | EC | gene rule | PMID
primary-amine oxidase | H2O + O2 + 1,5-Diaminopentane <-> Ammonium + 5-Aminopentanal + Hydrogen peroxide | cytoplasm | - | SVEN_RS29280 | -
primary-amine oxidase | 1-methylpyrrolinium + Ammonium + Hydrogen peroxide <-> O2 + N-methylputrescinium(2+) | cytoplasm | - | SVEN_RS29280 | -
putrescine:putrescine 4-aminobutyltransferase (ammonia-forming) | Ammonium + sym-homospermidinium(3+) <-> 2 Putrescine | cytoplasm | - | SVEN_RS02430 or SVEN_RS31755 or SVEN_RS04170 | -

Genes: SVEN_RS29280, SVEN_RS02430, SVEN_RS31755, SVEN_RS04170